AGORA 1.03 Methylobacterium populi BJ001: genome-scale metabolic model of Methylobacterium populi BJ001
AGORA reconstructs the metabolism of human gut microbes semi-automatically (Magnusdottir et al. 2017, PMID 27893703).

The model has 1601 reactions, 1343 metabolites and 1100 genes. Metabolites by compartment: cytosol 1173, extracellular space 170.

Subsystems (reactions, genes):
- Transport, extracellular: 186, 128
- Exchange/demand reaction: 179, 106
- Glycerophospholipid metabolism: 176, 22
- Fatty acid synthesis: 167, 28
- Nucleotide interconversion: 68, 53
- Vitamin B12 metabolism: 40, 40
- Cell wall biosynthesis: 35, 34
- Arginine and proline metabolism: 32, 55
- Valine, leucine, and isoleucine metabolism: 32, 25
- Glycolysis/gluconeogenesis: 31, 41
- Folate metabolism: 30, 25
- Lipopolysaccharide biosynthesis: 30, 11
- Citric acid cycle: 25, 26
- Pentose phosphate pathway: 22, 30
- Glycine, serine, alanine, and threonine metabolism: 22, 37
- NAD metabolism: 22, 18
- Methionine and cysteine metabolism: 21, 31
- Reactions with no subsystem: 19, 42
- Glyoxylate and dicarboxylate metabolism: 18, 23
- Peptide metabolism: 18, 5
- Terpenoid backbone biosynthesis: 18, 15
- Histidine metabolism: 17, 22
- Vitamin B6 metabolism: 15, 15
- Ubiquinone and other terpenoid-quinone biosynthesis: 15, 11
- Vitamin B2 metabolism: 15, 16
- Pyrimidine catabolism: 15, 11
- Tryptophan metabolism: 14, 13
- Pyruvate metabolism: 14, 22
- Starch and sucrose metabolism: 13, 10
- CoA synthesis: 12, 13
- Aminosugar metabolism: 12, 17
- Pyrimidine synthesis: 12, 17
- Phenylalanine metabolism: 12, 21
- Purine catabolism: 11, 15
- Purine synthesis: 11, 12
- Thiamine metabolism: 11, 9
- Fructose and mannose metabolism: 11, 13
- Tyrosine metabolism: 10, 13
- Butanoate metabolism: 10, 11
- Alanine and aspartate metabolism: 10, 18
- Nitrogen metabolism: 10, 9
- Lysine metabolism: 9, 7
- Glutathione metabolism: 9, 14
- Propanoate metabolism: 9, 18
- Fatty acid oxidation: 9, 8
- Pentose and glucuronate interconversions: 8, 9
- Urea cycle: 8, 10
- Glutamate metabolism: 8, 14
- Biotin metabolism: 8, 11
- Heme synthesis: 8, 7
- Inositol phosphate metabolism: 7, 6
- Sulfur metabolism: 6, 10
- Unassigned: 6, 11
- Oxidative phosphorylation: 5, 12
- Cholesterol metabolism: 5, 9
- Naphthalene degradation: 5, 4
- Methane metabolism: 4, 7
- beta-Alanine metabolism: 4, 5
- Nucleotide salvage pathway: 4, 3
- Ascorbate and aldarate metabolism: 3, 3
- Benzoate degradation: 3, 3
- Aminobenzoate degradation: 3, 3
- Galactose metabolism: 3, 9
- Miscellaneous: 3, 8
- Others: 3, 13
- ROS detoxification: 3, 9
- Polycyclic aromatic hydrocarbon degradation: 2, 1
- Porphyrin and chlorophyll metabolism: 2, 4
- Nucleotide sugar metabolism: 2, 4
- Tetrahydrobiopterin metabolism: 2, 2
- Biosynthesis of siderophore group nonribosomal peptides: 2, 5
- tRNA Charging: 1, 1
- Squalene and cholesterol synthesis: 1, 1
- O-Glycan degradation: 1, 1
- Vitamin A metabolism: 1, 4
- Selenoamino acid metabolism: 1, 3
- CoA catabolism: 1, 1
- Bile acid synthesis: 1, 4

Biomass reaction biomass504: 0.0030965 10-Formyltetrahydrofolate + 0.0030965 2-Demethylmenaquinone 8 + 0.0030965 5-Methyltetrahydrofolate + 0.0030965 acyl carrier protein + 0.025011 Peptidoglycan polymer (n subunits) + 0.0030965 Adenosylcobalamin + 0.42793 L-alanine + 0.0030965 S-Adenosyl-L-methionine + 0.2467 L-argininium(1+) + 0.20083 L-asparagine + 0.20083 L-aspartate(1-) + 40.1102 ATP + 0.0030965 calcium(2+) + 0.0030965 Chloride + 0.010648 cardiolipin (tetraoctadecanoyl, n-C18:0) + 0.010648 cardiolipin (14-methyl-hexadecanoyl, anteiso-C17) + 0.010648 cardiolipin (15-methyl-hexadecanoyl, iso-C17) + 0.0030965 Coenzyme A + 0.0030965 Co2+ + 0.025011 core oligosaccharide lipid A + 0.084104 CTP + 0.0030965 Cu2+ + 0.076146 L-cysteine + 0.0098154 dATP + 0.02222 dCTP + 0.02222 dGTP + DNA replication + 0.0098154 dTTP + 0.0030965 Flavin adenine dinucleotide oxidized + 0.0030965 Fe2+ + 0.0030965 Fe3+ + 0.21909 L-glutamine + 0.21909 L-glutamate(1-) + 0.50987 Glycine + 0.0030965 Reduced glutathione + 0.13541 GTP + 35.5403 Water + 0.079264 L-histidine + 0.2418 L-isoleucine + 0.0030965 potassium + 0.37539 L-leucine + 0.28544 L-lysinium(1+) + 0.1278 L-methionine + 0.0030965 magnesium + 0.0030965 Mn2+ + 0.0030965 Menaquinone 8 + 0.0030965 Nicotinamide adenine dinucleotide + 0.0030965 Nicotinamide adenine dinucleotide phosphate + 0.010648 phosphatidylethanolamine (dioctadecanoyl, n-C18:0) + 0.010648 Phosphatidylethanolamine (14-methyl-hexadecanoyl, anteiso-C17) + 0.010648 Phosphatidylethanolamine (15-methyl-hexadecanoyl, iso-C17) + 0.010648 Phosphatidylglycerol (dioctadecanoyl, n-C18:0) + 0.010648 Phosphatidylglycerol (14-methyl-hexadecanoyl, anteiso-C17) + 0.010648 Phosphatidylglycerol (15-methyl-hexadecanoyl, iso-C17) + 0.15452 L-phenylalanine + 0.0030965 Protoheme + 0.18435 L-proline + Protein biosynthesis + 0.0030965 Putrescine + 0.0030965 Pyridoxal 5-phosphate + 0.0030965 Ubiquinone-8 + 0.0030965 Riboflavin + RNA transcription + 0.17946 L-serine + 0.0030965 Siroheme + 0.0030965 sulfate + 0.0030965 Spermidine + 0.0030965 5,6,7,8-Tetrahydrofolate + 0.0030965 Thiamine diphosphate + 0.21107 L-threonine + 0.047202 L-tryptophan + 0.12068 L-tyrosine + 0.025011 Undecaprenyl diphosphate + 0.090832 UTP + 0.35223 L-valine + 0.0030965 Zinc => 0.025011 Peptidoglycan polymer (n-1 subunits) + 40 ADP + 0.0030965 apoprotein + Produced biomass + 0.0030965 Cobinamide + 0.0030965 5,6-Dimethylbenzimidazole + 40 proton + 39.9969 hydrogenphosphate + 0.48459 Diphosphate